One subsystem of Lactobacillus reuteri strain KLR3002 (Tjmoutinho/Lactobacillus), a genome-scale metabolic model of Limosilactobacillus reuteri: 6 reactions and 3 genes.
The model file names no subsystems; reactions are grouped by the subsystem or pathway that their identifiers have in BiGG, VMH, KEGG or MetaCyc, so a group may be only a fragment of its pathway.

1. chenodeoxycholoyltaurine amidohydrolase, EC 3.5.1.24, 3.5.1.74
   H2O + Taurochenodeoxycholate <=> Taurine + Chenodiol  (cytosol)
   Genes: 1598_._299_._peg_._1160 or 1598_._299_._peg_._568

2. Taurocholate amidohydrolase, EC 3.5.1.24
   H2O + Taurocholate <=> Taurine + Cholate  (cytosol)
   Genes: 1598_._299_._peg_._1160 or 1598_._299_._peg_._568

3. Glycocholate amidohydrolase, EC 3.5.1.24
   H2O + Glycocholate <=> Glycine + Cholate  (cytosol)
   Genes: 1598_._299_._peg_._1160 or 1598_._299_._peg_._568

4. Glycochenodeoxycholate amidohydrolase, EC 3.5.1.24
   H2O + Glycochenodeoxycholate <=> Glycine + Chenodiol  (cytosol)
   Genes: 1598_._299_._peg_._1160 or 1598_._299_._peg_._568

5. 3alpha,7alpha,12alpha,24-tetrahydroxy-5beta-cholestanoyl-CoA:NAD+ oxidoreductase, EC 1.1.1.35
   NAD + 3alpha,7alpha,12alpha,24-Tetrahydroxy-5beta-cholestanoyl-CoA <=> NADH + H+ + 3alpha,7alpha,12alpha-Trihydroxy-5beta-24-oxocholestanoyl-CoA  (cytosol)
   Genes: 1598_._299_._peg_._885

6. 3alpha,7alpha,24-trihydroxy-5beta-cholestanoyl-CoA:NAD+ oxidoreductase, EC 1.1.1.35
   NAD + 3alpha,7alpha,24-Trihydroxy-5beta-cholestanoyl-CoA <=> NADH + H+ + 3alpha,7alpha-Dihydroxy-5beta-24-oxocholestanoyl-CoA  (cytosol)
   Genes: 1598_._299_._peg_._885

Subsystem: Primary bile acid biosynthesis